Citrate cycle (TCA cycle) - Actinomyces sp. HMT 175
KEGG pathway achn00020
Organism: Actinomyces sp. HMT 175 (Prokaryotes > Bacteria > Actinomycetota > Actinomyces)
The steps and any description are KEGG's general ones. This genome's genes are matched to them by orthology.
Only part of this genome's gene assignments is listed here.
Class: Metabolism > Carbohydrate metabolism

[Citrate cycle, second carbon oxidation, 2-oxoglutarate => oxaloacetate (module M00011, complete in this genome)]
Step 1: 2-Oxoglutarate + Enzyme N6-(lipoyl)lysine => [Dihydrolipoyllysine-residue succinyltransferase] S-succinyldihydrolipoyllysine. Reaction R00621 then R03316 or R01700.
Step 2: [Dihydrolipoyllysine-residue succinyltransferase] S-succinyldihydrolipoyllysine <=> Succinyl-CoA + Enzyme N6-(dihydrolipoyl)lysine. Reaction R02570.
Step 3: Enzyme N6-(dihydrolipoyl)lysine <=> Enzyme N6-(lipoyl)lysine. Enzyme N6-(dihydrolipoyl)lysine + NAD+ <=> Enzyme N6-(lipoyl)lysine + NADH + H+ (R07618, EC 1.8.1.4). Catalysed by dihydrolipoyl dehydrogenase: lpdA (JJJ14_07000).
Step 4: Succinyl-CoA <=> Succinate. ATP + Succinate + CoA <=> ADP + Orthophosphate + Succinyl-CoA (R00405, EC 6.2.1.5). Catalysed by succinyl-CoA synthetase alpha subunit: sucD (JJJ14_09010); succinyl-CoA synthetase beta subunit: sucC (JJJ14_09015).
Step 5: Succinate <=> Fumarate. Quinone + Succinate <=> Hydroquinone + Fumarate (R02164, EC 1.3.5.1). Catalysed by succinate dehydrogenase flavoprotein subunit: JJJ14_03125.
Step 6: Fumarate <=> (S)-Malate. (S)-Malate <=> Fumarate + H2O (R01082, EC 4.2.1.2). Catalysed by fumarate hydratase, class II: fumC (JJJ14_03925).
Step 7: (S)-Malate => Oxaloacetate. Reaction R00342 or R00361.

[Pyruvate oxidation, pyruvate => acetyl-CoA (module M00307, complete in this genome)]
Step 1: Pyruvate + Thiamin diphosphate => 2-(alpha-Hydroxyethyl)thiamine diphosphate. Pyruvate + Thiamin diphosphate <=> 2-(alpha-Hydroxyethyl)thiamine diphosphate + CO2 (R00014, EC 1.2.4.1). Catalysed by pyruvate dehydrogenase E1 component: aceE (JJJ14_07190).
Step 2: 2-(alpha-Hydroxyethyl)thiamine diphosphate + Enzyme N6-(lipoyl)lysine <=> [Dihydrolipoyllysine-residue acetyltransferase] S-acetyldihydrolipoyllysine + Thiamin diphosphate (R03270, EC 1.2.4.1). Catalysed by pyruvate dehydrogenase E1 component: aceE.
Step 3: [Dihydrolipoyllysine-residue acetyltransferase] S-acetyldihydrolipoyllysine <=> Acetyl-CoA + Enzyme N6-(dihydrolipoyl)lysine. Acetyl-CoA + Enzyme N6-(dihydrolipoyl)lysine <=> CoA + [Dihydrolipoyllysine-residue acetyltransferase] S-acetyldihydrolipoyllysine (R02569, EC 2.3.1.12). Catalysed by pyruvate dehydrogenase E2 component (dihydrolipoyllysine-residue acetyltransferase): sucB (JJJ14_07005).
  Alternative to steps 1-3: Pyruvate => Acetyl-CoA. Pyruvate + CoA + NAD+ <=> Acetyl-CoA + CO2 + NADH + H+ (R00209, EC 1.2.1.104). Catalysed by pyruvate dehydrogenase E1 component: aceE; dihydrolipoyl dehydrogenase: lpdA; pyruvate dehydrogenase E2 component (dihydrolipoyllysine-residue acetyltransferase): sucB.
Step 4: Enzyme N6-(dihydrolipoyl)lysine <=> Enzyme N6-(lipoyl)lysine. Reaction R07618 (lpdA), as in step 3 of module M00011.

[Citrate cycle, first carbon oxidation, oxaloacetate => 2-oxoglutarate (module M00010, complete in this genome)]
Step 1: Oxaloacetate + Acetyl-CoA <=> Citrate. Reaction R00351.
Step 2: Citrate <=> Isocitrate. Citrate <=> cis-Aconitate + H2O (R01325, EC 4.2.1.3). Catalysed by aconitate hydratase A / 2-methylisocitrate dehydratase: acnA (JJJ14_05735). Then: Isocitrate <=> cis-Aconitate + H2O (R01900, EC 4.2.1.3). Catalysed by aconitate hydratase A / 2-methylisocitrate dehydratase: acnA. Alternatively: Citrate <=> Isocitrate (R01324, EC 4.2.1.3). Catalysed by aconitate hydratase A / 2-methylisocitrate dehydratase: acnA.
Step 3: Isocitrate => 2-Oxoglutarate. Reaction R01899 then R00268 or R00267 or R00709.

[Further reactions]
  Oxaloacetate => Phosphoenolpyruvate. GTP + Oxaloacetate <=> GDP + Phosphoenolpyruvate + CO2 (R00431, EC 4.1.1.32). Catalysed by phosphoenolpyruvate carboxykinase (GTP): JJJ14_01760.
  Oxaloacetate => Phosphoenolpyruvate. ITP + Oxaloacetate <=> IDP + Phosphoenolpyruvate + CO2 (R00726, EC 4.1.1.32). Catalysed by phosphoenolpyruvate carboxykinase (GTP): JJJ14_01760.

[Modules complete in this genome]
  Citrate cycle, first carbon oxidation, oxaloacetate => 2-oxoglutarate (M00010)
  Citrate cycle, second carbon oxidation, 2-oxoglutarate => oxaloacetate (M00011)
  Pyruvate oxidation, pyruvate => acetyl-CoA (M00307)
